A KEGG organism pathway
Organism: Streptomyces chromofuscus (Prokaryotes > Bacteria > Actinomycetota > Streptomyces)
The steps and any description are KEGG's general ones. This genome's genes are matched to them by orthology.
Only part of this genome's gene assignments is listed here. (part 3 of 3)

[Further reactions]
- 1,2-Diacyl-sn-glycerol <=> Phosphatidate. ATP + 1,2-Diacyl-sn-glycerol <=> ADP + Phosphatidate (R02240, EC 2.7.1.107). Catalysed by diacylglycerol kinase (ATP): IPT68_07220.
- Links Triacylglycerol and 1,2-Diacyl-sn-glycerol. Triacylglycerol + CoA <=> 1,2-Diacyl-sn-glycerol + Acyl-CoA (R02251, EC 2.3.1.20). Catalysed by wax synthase / diacylglycerol O-acyltransferase: IPT68_32445; diacylglycerol O-acyltransferase / trehalose O-mycolyltransferase / mycolyltransferase Ag85: IPT68_31040.
- Phosphatidylethanolamine <=> 1,2-Diacyl-sn-glycerol. Phosphatidylethanolamine + H2O <=> 1,2-Diacyl-sn-glycerol + Ethanolamine phosphate (R02052, EC 3.1.4.3). Catalysed by phospholipase C: IPT68_31340.
- ADP <=> ATP. ATP + NDP <=> ADP + Nucleoside triphosphate (R00331, EC 2.7.4.6). Catalysed by nucleoside-diphosphate kinase: ndk (IPT68_12665).
- L-Ornithine <=> L-Glutamate 5-semialdehyde. L-Ornithine + 2-Oxoglutarate <=> L-Glutamate 5-semialdehyde + L-Glutamate (R00667, EC 2.6.1.13). Catalysed by ornithine--oxo-acid transaminase: rocD (IPT68_05255), rocD (IPT68_22140), IPT68_31745.
- L-Glutamate 5-semialdehyde <=> L-Glutamyl 5-phosphate. L-Glutamate 5-semialdehyde + Orthophosphate + NADP+ <=> L-Glutamyl 5-phosphate + NADPH + H+ (R03313, EC 1.2.1.41). Catalysed by glutamate-5-semialdehyde dehydrogenase: IPT68_12415.
- N-Acetyl-L-glutamate 5-semialdehyde <=> N-Acetyl-L-glutamate 5-phosphate. N-Acetyl-L-glutamate 5-semialdehyde + Orthophosphate + NADP+ <=> N-Acetyl-L-glutamate 5-phosphate + NADPH + H+ (R03443, EC 1.2.1.38). Catalysed by N-acetyl-gamma-glutamyl-phosphate reductase: IPT68_06980.
- N-Methylputrescine <=> 1-Methylpyrrolinium. N-Methylputrescine + Oxygen + H+ <=> 1-Methylpyrrolinium + Hydrogen peroxide + Ammonia (R04027, EC 1.4.3.21). Catalysed by primary-amine oxidase: IPT68_28615.
- S-Adenosylmethioninamine + Putrescine <=> Spermidine. S-Adenosylmethioninamine + Putrescine <=> 5'-Methylthioadenosine + Spermidine (R01920, EC 2.5.1.16). Catalysed by spermidine synthase: IPT68_03525, IPT68_19505.
- sn-Glycerol 3-phosphate <=> Glycerone phosphate. sn-Glycerol 3-phosphate + NAD+ <=> Glycerone phosphate + NADH + H+ (R00842, EC 1.1.1.94). Catalysed by glycerol-3-phosphate dehydrogenase (NAD(P)+): IPT68_26430.
- sn-Glycerol 3-phosphate <=> Glycerone phosphate. sn-Glycerol 3-phosphate + NADP+ <=> Glycerone phosphate + NADPH + H+ (R00844, EC 1.1.1.94). Catalysed by glycerol-3-phosphate dehydrogenase (NAD(P)+): IPT68_26430.
- sn-Glycerol 3-phosphate <=> Glycerone phosphate. sn-Glycerol 3-phosphate + FAD <=> Glycerone phosphate + FADH2 (R00848, EC 1.1.5.3). Catalysed by glycerol-3-phosphate dehydrogenase: IPT68_07375, IPT68_21855.
- D-Ribulose 5-phosphate <=> D-Xylulose 5-phosphate (R01529, EC 5.1.3.1). Catalysed by ribulose-phosphate 3-epimerase: rpe (IPT68_06390).
- 2-Polyprenyl-6-methoxy-1,4-benzoquinone <=> 2-Polyprenyl-3-methyl-6-methoxy-1,4-benzoquinone. 2-Polyprenyl-6-methoxy-1,4-benzoquinone + S-Adenosyl-L-methionine <=> 2-Polyprenyl-3-methyl-6-methoxy-1,4-benzoquinone + S-Adenosyl-L-homocysteine (R08774). Catalysed by demethylmenaquinone methyltransferase / 2-methoxy-6-polyprenyl-1,4-benzoquinol methylase: IPT68_20970.
- D-Fructose 6-phosphate <=> D-Fructose 1,6-bisphosphate. ATP + D-Fructose 6-phosphate <=> ADP + D-Fructose 1,6-bisphosphate (R00756, EC 2.7.1.11). Catalysed by ATP-dependent phosphofructokinase / diphosphate-dependent phosphofructokinase: IPT68_01395, IPT68_05210, IPT68_09955, IPT68_25730.
- D-Fructose 1,6-bisphosphate <=> Glycerone phosphate + D-Glyceraldehyde 3-phosphate (R01068, EC 4.1.2.13). Catalysed by fructose-bisphosphate aldolase, class II: IPT68_04425, fbaA (IPT68_19525); fructose-bisphosphate aldolase, class I: IPT68_01405.
- D-Glyceraldehyde 3-phosphate <=> Glycerone phosphate (R01015, EC 5.3.1.1). Catalysed by triosephosphate isomerase (TIM): IPT68_08995.
- D-Glyceraldehyde 3-phosphate <=> 3-Phospho-D-glyceroyl phosphate. D-Glyceraldehyde 3-phosphate + Orthophosphate + NAD+ <=> 3-Phospho-D-glyceroyl phosphate + NADH + H+ (R01061, EC 1.2.1.12). Catalysed by glyceraldehyde 3-phosphate dehydrogenase (phosphorylating): IPT68_04450, gap (IPT68_09005).
- D-Glyceraldehyde 3-phosphate + D-Fructose 6-phosphate <=> D-Erythrose 4-phosphate + D-Xylulose 5-phosphate. D-Fructose 6-phosphate + D-Glyceraldehyde 3-phosphate <=> D-Erythrose 4-phosphate + D-Xylulose 5-phosphate (R01067, EC 2.2.1.1). Catalysed by transketolase: IPT68_08910, IPT68_30460, IPT68_31180.
- D-Glyceraldehyde 3-phosphate + Sedoheptulose 7-phosphate <=> D-Xylulose 5-phosphate + D-Ribose 5-phosphate. Sedoheptulose 7-phosphate + D-Glyceraldehyde 3-phosphate <=> D-Ribose 5-phosphate + D-Xylulose 5-phosphate (R01641, EC 2.2.1.1). Catalysed by transketolase: IPT68_08910, IPT68_30460, IPT68_31180.
- D-Ribose 5-phosphate <=> 5-Phospho-alpha-D-ribose 1-diphosphate. ATP + D-Ribose 5-phosphate <=> AMP + 5-Phospho-alpha-D-ribose 1-diphosphate (R01049, EC 2.7.6.1). Catalysed by ribose-phosphate pyrophosphokinase: IPT68_15180.
- D-Ribose 5-phosphate <=> D-Ribulose 5-phosphate (R01056, EC 5.3.1.6). Catalysed by ribose 5-phosphate isomerase B: IPT68_03390, IPT68_12815.
- D-Glyceraldehyde 3-phosphate + Sedoheptulose 7-phosphate <=> D-Erythrose 4-phosphate + D-Fructose 6-phosphate. Sedoheptulose 7-phosphate + D-Glyceraldehyde 3-phosphate <=> D-Erythrose 4-phosphate + D-Fructose 6-phosphate (R08575, EC 2.2.1.2). Catalysed by transaldolase: tal (IPT68_08915), tal (IPT68_31175).
- D-Fructose 6-phosphate <=> D-Fructose 1,6-bisphosphate. D-Fructose 1,6-bisphosphate + H2O <=> D-Fructose 6-phosphate + Orthophosphate (R00762, EC 3.1.3.11). Catalysed by fructose-1,6-bisphosphatase II: glpX (IPT68_23265).
- D-Fructose 6-phosphate <=> D-Fructose 1,6-bisphosphate. Diphosphate + D-Fructose 6-phosphate <=> Orthophosphate + D-Fructose 1,6-bisphosphate (R00764, EC 2.7.1.90). Catalysed by ATP-dependent phosphofructokinase / diphosphate-dependent phosphofructokinase: IPT68_01395, IPT68_05210, IPT68_09955, IPT68_25730.
- NDP-2-amino-4-oxo-2,6-dideoxy-D-galactose <=> NDP-2-amino-2,6-dideoxy-D-galactose (R11433). Catalysed by NDP-hexose 4-ketoreductase: IPT68_29255.
- 2-Oxoadipate <=> Glutaryl-CoA. 2-Oxoadipate + CoA + NAD+ <=> Glutaryl-CoA + CO2 + NADH + H+ (R01933, EC 1.2.1.-). Catalysed by dihydrolipoyl dehydrogenase: lpdA; 2-oxoglutarate dehydrogenase E2 component (dihydrolipoamide succinyltransferase): IPT68_04205.
- Glutaryl-CoA <=> Crotonoyl-CoA. Glutaryl-CoA + Electron-transferring flavoprotein <=> Crotonoyl-CoA + Reduced electron-transferring flavoprotein + CO2 (R02488, EC 1.3.8.6). Catalysed by glutaryl-CoA dehydrogenase: IPT68_07910.
- Deacetylcephalosporin C <=> Cephalosporin C. Cephalosporin C + H2O <=> Deacetylcephalosporin C + Acetate (R03062, EC 3.1.1.41). Catalysed by cephalosporin-C deacetylase: IPT68_03630.
- Cephalosporin C <=> (7R)-7-(5-Carboxy-5-oxopentanoyl)aminocephalosporinate. Cephalosporin C + H2O + Oxygen <=> (7R)-7-(5-Carboxy-5-oxopentanoyl)aminocephalosporinate + Ammonia + Hydrogen peroxide (R07400, EC 1.4.3.3). Catalysed by D-amino-acid oxidase: IPT68_31595.
- Indole <=> L-Tryptophan. L-Serine + Indole <=> L-Tryptophan + H2O (R00674, EC 4.2.1.20). Catalysed by tryptophan synthase alpha chain: IPT68_09520; tryptophan synthase beta chain: trpB.
- S-Adenosyl-L-methionine <=> S-Adenosylmethioninamine. S-Adenosyl-L-methionine + H+ <=> S-Adenosylmethioninamine + CO2 (R00178, EC 4.1.1.50). Catalysed by S-adenosylmethionine decarboxylase: speD (IPT68_20095).
- L-Arginine <=> Urea + L-Ornithine. L-Arginine + H2O <=> L-Ornithine + Urea (R00551, EC 3.5.3.1). Catalysed by arginase: IPT68_33610.
- Urea <=> Urea-1-carboxylate. ATP + Urea + HCO3- <=> ADP + Orthophosphate + Urea-1-carboxylate (R00774, EC 6.3.4.6). Catalysed by urea/guanidine carboxylase: IPT68_00590.
- Urea-1-carboxylate <=> CO2. Urea-1-carboxylate + H2O <=> 2 CO2 + 2 Ammonia (R00005, EC 3.5.1.54). Catalysed by allophanate hydrolase: atzF (IPT68_00595).
- L-Arginine <=> L-Citrulline. L-Arginine + H2O <=> L-Citrulline + Ammonia (R00552, EC 3.5.3.6). Catalysed by arginine deiminase: IPT68_28060.
- L-Arginine <=> Agmatine. L-Arginine <=> Agmatine + CO2 (R00566, EC 4.1.1.19). Catalysed by arginine decarboxylase: IPT68_02880.
- Agmatine <=> N-Carbamoylputrescine. Agmatine + H2O <=> N-Carbamoylputrescine + Ammonia (R01416, EC 3.5.3.12). Catalysed by agmatine deiminase: IPT68_26215.
- Propanoyl-CoA <=> (S)-Methylmalonyl-CoA. ATP + Propanoyl-CoA + HCO3- <=> ADP + Orthophosphate + (S)-Methylmalonyl-CoA (R01859, EC 6.4.1.3). Catalysed by acetyl-CoA/propionyl-CoA/long-chain acyl-CoA carboxylase, biotin carboxylase, biotin carboxyl carrier protein: IPT68_15450, IPT68_22710; propionyl-CoA/long-chain acyl-CoA carboxylase carboxyl transferase subunit: IPT68_22740; acyl-CoA carboxylase epsilon subunit: IPT68_22735.
- Prephenate <=> 3-(4-Hydroxyphenyl)pyruvate. Prephenate + NAD+ <=> 3-(4-Hydroxyphenyl)pyruvate + CO2 + NADH + H+ (R01728, EC 1.3.1.12). Catalysed by prephenate dehydrogenase: IPT68_07980.
- Demethylphosphinothricin <=> N-Acetyldemethylphosphinothricin. Demethylphosphinothricin + Acetyl-CoA <=> N-Acetyldemethylphosphinothricin + CoA (R08871, EC 2.3.1.183). Catalysed by phosphinothricin acetyltransferase: IPT68_15795.
- N-Acetylphosphinothricin <=> L-Phosphinothricin. Acetyl-CoA + L-Phosphinothricin <=> CoA + N-Acetylphosphinothricin (R08938, EC 2.3.1.183). Catalysed by phosphinothricin acetyltransferase: IPT68_15795.
- Isocitrate <=> Oxalosuccinate. Isocitrate + NADP+ <=> Oxalosuccinate + NADPH + H+ (R01899, EC 1.1.1.42). Catalysed by isocitrate dehydrogenase: IPT68_32195.
- Oxalosuccinate <=> 2-Oxoglutarate. Oxalosuccinate <=> 2-Oxoglutarate + CO2 (R00268, EC 1.1.1.42). Catalysed by isocitrate dehydrogenase: IPT68_32195.
- (S)-Malate <=> Fumarate. (S)-Malate <=> Fumarate + H2O (R01082, EC 4.2.1.2). Catalysed by fumarate hydratase, class I: IPT68_23250; fumarate hydratase, class II: IPT68_23245.
- alpha-D-Glucose 6-phosphate <=> beta-D-Glucose 6-phosphate (R02739, EC 5.3.1.9). Catalysed by glucose-6-phosphate isomerase: pgi (IPT68_08980), pgi (IPT68_31160).
- beta-D-Glucose 6-phosphate <=> D-Glucono-1,5-lactone 6-phosphate. beta-D-Glucose 6-phosphate + NADP+ <=> D-Glucono-1,5-lactone 6-phosphate + NADPH + H+ (R02736, EC 1.1.1.363, 1.1.1.49). Catalysed by glucose-6-phosphate 1-dehydrogenase: zwf (IPT68_02580), IPT68_08920, IPT68_31170.
- D-Glucono-1,5-lactone 6-phosphate <=> 6-Phospho-D-gluconate. D-Glucono-1,5-lactone 6-phosphate + H2O <=> 6-Phospho-D-gluconate (R02035, EC 3.1.1.31). Catalysed by 6-phosphogluconolactonase: IPT68_32960.
- 6-Phospho-D-gluconate <=> D-Ribulose 5-phosphate. 6-Phospho-D-gluconate + NADP+ <=> D-Ribulose 5-phosphate + CO2 + NADPH + H+ (R01528, EC 1.1.1.44). Catalysed by 6-phosphogluconate dehydrogenase: gnd (IPT68_18430), gnd (IPT68_31155), gndA (IPT68_32415).
- 6-Phospho-D-gluconate <=> D-Ribulose 5-phosphate. 6-Phospho-D-gluconate + NAD+ <=> D-Ribulose 5-phosphate + CO2 + NADH + H+ (R10221, EC 1.1.1.343). Catalysed by 6-phosphogluconate dehydrogenase: gnd, gndA.
- beta-D-Glucose 6-phosphate <=> D-Glucono-1,5-lactone 6-phosphate. beta-D-Glucose 6-phosphate + NAD+ <=> D-Glucono-1,5-lactone 6-phosphate + NADH + H+ (R10907, EC 1.1.1.363). Catalysed by glucose-6-phosphate 1-dehydrogenase: zwf, IPT68_08920, IPT68_31170.
- alpha-D-Glucose 6-phosphate <=> beta-D-Fructose 6-phosphate (R02740, EC 5.3.1.9). Catalysed by glucose-6-phosphate isomerase: pgi.
- alpha-D-Glucose 6-phosphate <=> D-Fructose 6-phosphate (R13199, EC 5.3.1.9). Catalysed by glucose-6-phosphate isomerase: pgi.
- D-Glucose 6-phosphate <=> D-Glucose. ATP + D-Glucose <=> ADP + D-Glucose 6-phosphate (R00299, EC 2.7.1.2). Catalysed by glucokinase: IPT68_04535, IPT68_09990, IPT68_16555, IPT68_29870.
- D-Gluconic acid <=> 6-Phospho-D-gluconate. ATP + D-Gluconic acid <=> ADP + 6-Phospho-D-gluconate (R01737, EC 2.7.1.12). Catalysed by gluconokinase: IPT68_02695, IPT68_07495.
- D-Glucose 6-phosphate <=> D-Fructose 6-phosphate (R00771, EC 5.3.1.9). Catalysed by glucose-6-phosphate isomerase: pgi.
- D-Glucose 6-phosphate <=> 1D-myo-Inositol 3-phosphate (R07324, EC 5.5.1.4). Catalysed by myo-inositol-1-phosphate synthase: IPT68_18310.
- 1D-myo-Inositol 3-phosphate <=> myo-Inositol. 1D-myo-Inositol 3-phosphate + H2O <=> myo-Inositol + Orthophosphate (R01187, EC 3.1.3.25). Catalysed by myo-inositol-1(or 4)-monophosphatase: IPT68_27755.
- myo-Inositol <=> 2,4,6/3,5-Pentahydroxycyclohexanone. myo-Inositol + NAD+ <=> 2,4,6/3,5-Pentahydroxycyclohexanone + NADH + H+ (R01183, EC 1.1.1.18). Catalysed by myo-inositol 2-dehydrogenase / D-chiro-inositol 1-dehydrogenase: IPT68_03285, IPT68_29845, IPT68_32085.
- Starch <=> D-Glucose 1-phosphate. Starch + Orthophosphate <=> Amylose + D-Glucose 1-phosphate (R02111, EC 2.4.1.1). Catalysed by glycogen phosphorylase: IPT68_25810; 4-alpha-glucanotransferase: malQ (IPT68_12930).
- Starch <=> Maltose + Dextrin. Starch <=> Dextrin + Maltose (R02112, EC 3.2.1.1). Catalysed by alpha-amylase: IPT68_10525; maltose alpha-D-glucosyltransferase / alpha-amylase: treS (IPT68_02805), treS (IPT68_25795).
- Maltodextrin <=> Maltose. Maltodextrin + H2O <=> Maltose (R11262, EC 3.2.1.1). Catalysed by alpha-amylase: IPT68_10525; maltose alpha-D-glucosyltransferase / alpha-amylase: treS.
- alpha,alpha-Trehalose <=> D-Glucose. alpha,alpha-Trehalose + Orthophosphate <=> D-Glucose + beta-D-Glucose 1-phosphate (R02727, EC 2.4.1.64). Catalysed by alpha,alpha-trehalose phosphorylase: IPT68_02570, IPT68_33410.
- O-Succinyl-L-homoserine <=> Succinate + L-Cystathionine. O-Succinyl-L-homoserine + L-Cysteine <=> L-Cystathionine + Succinate (R03260, EC 2.5.1.48). Catalysed by cystathionine gamma-synthase: IPT68_22860.
- Succinate <=> Succinyl-CoA. ATP + Succinate + CoA <=> ADP + Orthophosphate + Succinyl-CoA (R00405, EC 6.2.1.5). Catalysed by succinyl-CoA synthetase alpha subunit: sucD (IPT68_22035), sucD (IPT68_30865); succinyl-CoA synthetase beta subunit: sucC (IPT68_22030), sucC (IPT68_30860).
- Succinate <=> Fumarate. Quinone + Succinate <=> Hydroquinone + Fumarate (R02164, EC 1.3.5.1). Catalysed by succinate dehydrogenase flavoprotein subunit: IPT68_04120, IPT68_04250, IPT68_22270, IPT68_23500, IPT68_32640; succinate dehydrogenase iron-sulfur subunit: IPT68_22265, IPT68_23495, IPT68_32645; succinate dehydrogenase cytochrome b subunit: IPT68_32635.
- L-Threonine <=> Glycine. L-Threonine <=> Glycine + Acetaldehyde (R00751, EC 4.1.2.48). Catalysed by threonine aldolase: IPT68_04585, ltaE (IPT68_31235).
- L-Threonine <=> 2-Oxobutanoate. L-Threonine <=> 2-Oxobutanoate + Ammonia (R00996, EC 4.3.1.19). Catalysed by threonine dehydratase: IPT68_22880.
- gamma-Carotene <=> Chlorobactene. gamma-Carotene + 2 Acceptor <=> Chlorobactene + 2 Reduced acceptor (R07541, EC 1.3.99.39). Catalysed by carotenoid phi-ring synthase / carotenoid chi-ring synthase: IPT68_11620.
- Penicillin <=> 6-Aminopenicillanate. Penicillin + H2O <=> Carboxylate + 6-Aminopenicillanate (R02170, EC 3.5.1.11). Catalysed by penicillin G amidase: IPT68_15675, IPT68_17700.
- Fe-coproporphyrin III <=> Coproporphyrin III. Fe-coproporphyrin III + 2 H+ <=> Coproporphyrin III + Fe2+ (R11329, EC 4.99.1.9). Catalysed by protoporphyrin/coproporphyrin ferrochelatase: IPT68_27750.
- Aminofructose 6-phosphate <=> Iminoerythrose 4-phosphate. Aminofructose 6-phosphate + D-Ribose 5-phosphate <=> Iminoerythrose 4-phosphate + Sedoheptulose 7-phosphate (R06590, EC 2.2.1.1). Catalysed by transketolase: IPT68_08910, IPT68_30460, IPT68_31180.
- Cadaverine <=> 5-Aminopentanal. Cadaverine + H2O + Oxygen <=> 5-Aminopentanal + Ammonia + Hydrogen peroxide (R06740, EC 1.4.3.21). Catalysed by primary-amine oxidase: IPT68_28615.
- AMP <=> ADP. ATP + AMP <=> 2 ADP (R00127, EC 2.7.4.3). Catalysed by adenylate kinase: IPT68_21575.
- IMP <=> 1-(5'-Phosphoribosyl)-5-formamido-4-imidazolecarboxamide. IMP + H2O <=> 1-(5'-Phosphoribosyl)-5-formamido-4-imidazolecarboxamide (R01127, EC 3.5.4.10). Catalysed by phosphoribosylaminoimidazolecarboxamide formyltransferase / IMP cyclohydrolase: purH (IPT68_22060).
- IMP <=> Xanthosine 5'-phosphate. IMP + NAD+ + H2O <=> Xanthosine 5'-phosphate + NADH + H+ (R01130, EC 1.1.1.205). Catalysed by IMP dehydrogenase: guaB (IPT68_21835), IPT68_21840.
- Xanthosine 5'-phosphate <=> Xanthine. Xanthosine 5'-phosphate + Diphosphate <=> Xanthine + 5-Phospho-alpha-D-ribose 1-diphosphate (R02142, EC 2.4.2.8). Catalysed by hypoxanthine phosphoribosyltransferase: hpt (IPT68_20270).
- Xanthosine 5'-phosphate <=> Xanthosine. Xanthosine 5'-phosphate + H2O <=> Xanthosine + Orthophosphate (R02719, EC 3.1.3.5). Catalysed by 5'-nucleotidase: IPT68_17170; 5'-nucleotidase: IPT68_13835.
- Xanthosine <=> Xanthine. Xanthosine + Orthophosphate <=> Xanthine + alpha-D-Ribose 1-phosphate (R02297, EC 2.4.2.1). Catalysed by purine-nucleoside phosphorylase: IPT68_22685.
- L-Asparagine <=> L-Aspartate. L-Asparagine + H2O <=> L-Aspartate + Ammonia (R00485, EC 3.5.1.1). Catalysed by L-asparaginase: IPT68_10925.
- Sulfate <=> Adenylyl sulfate. ATP + Sulfate <=> Diphosphate + Adenylyl sulfate (R00529, EC 2.7.7.4). Catalysed by sulfate adenylyltransferase subunit 1: IPT68_28695; sulfate adenylyltransferase subunit 2: cysD (IPT68_28700).
- L-Asparagine <=> L-Aspartate. ATP + L-Aspartate + L-Glutamine + H2O <=> AMP + Diphosphate + L-Asparagine + L-Glutamate (R00578, EC 6.3.5.4). Catalysed by asparagine synthase (glutamine-hydrolysing): IPT68_01275.
- Ethanol <=> Acetaldehyde. Ethanol + NADP+ <=> Acetaldehyde + NADPH + H+ (R00746, EC 1.1.1.2). Catalysed by alcohol dehydrogenase (NADP+): IPT68_22815.
- Ethanol <=> Acetaldehyde. Ethanol + NAD+ <=> Acetaldehyde + NADH + H+ (R00754, EC 1.1.1.1). Catalysed by alcohol dehydrogenase: IPT68_28640, IPT68_30375; S-(hydroxymethyl)glutathione dehydrogenase / alcohol dehydrogenase: IPT68_07695; alcohol dehydrogenase, propanol-preferring: IPT68_03065.
- 5-Phosphoribosylamine <=> 5-Phospho-alpha-D-ribose 1-diphosphate. 5-Phosphoribosylamine + Diphosphate + L-Glutamate <=> L-Glutamine + 5-Phospho-alpha-D-ribose 1-diphosphate + H2O (R01072, EC 2.4.2.14). Catalysed by amidophosphoribosyltransferase: IPT68_17525.
- L-Leucine <=> 4-Methyl-2-oxopentanoate. L-Leucine + 2-Oxoglutarate <=> 4-Methyl-2-oxopentanoate + L-Glutamate (R01090, EC 2.6.1.42). Catalysed by branched-chain amino acid aminotransferase: IPT68_06765, IPT68_26195.
- Butanoyl-CoA <=> Crotonoyl-CoA. Butanoyl-CoA + FAD <=> FADH2 + Crotonoyl-CoA (R01175, EC 1.3.8.7). Catalysed by acyl-CoA dehydrogenase: IPT68_07610, IPT68_28100.
- alpha-D-Glucose <=> beta-D-Glucose (R01602, EC 5.1.3.3). Catalysed by aldose 1-epimerase: IPT68_11465, IPT68_11590, IPT68_19515.
- beta-D-Glucose <=> beta-D-Glucose 6-phosphate. ATP + beta-D-Glucose <=> ADP + beta-D-Glucose 6-phosphate (R01600, EC 2.7.1.2). Catalysed by glucokinase: IPT68_04535, IPT68_09990, IPT68_16555, IPT68_29870.
- beta-D-Glucose <=> beta-D-Glucose 6-phosphate. Polyphosphate + beta-D-Glucose <=> Polyphosphate + beta-D-Glucose 6-phosphate (R02187, EC 2.7.1.63). Catalysed by polyphosphate glucokinase: IPT68_23300.
- Apo-[acyl-carrier protein] <=> Acyl-carrier protein. CoA + Apo-[acyl-carrier protein] <=> Adenosine 3',5'-bisphosphate + Acyl-carrier protein (R01625, EC 2.7.8.7). Catalysed by holo-[acyl-carrier protein] synthase: IPT68_21670; enterobactin synthetase component D / holo-[acyl-carrier protein] synthase: IPT68_31305.
- alpha-D-Glucose <=> alpha-D-Glucose 6-phosphate. ATP + alpha-D-Glucose <=> ADP + alpha-D-Glucose 6-phosphate (R01786, EC 2.7.1.2). Catalysed by glucokinase: IPT68_04535, IPT68_09990, IPT68_16555, IPT68_29870.
- (S)-3-Hydroxybutanoyl-CoA <=> Acetoacetyl-CoA. (S)-3-Hydroxybutanoyl-CoA + NAD+ <=> Acetoacetyl-CoA + NADH + H+ (R01975, EC 1.1.1.35). Catalysed by 3-hydroxyacyl-CoA dehydrogenase / enoyl-CoA hydratase / 3-hydroxybutyryl-CoA epimerase: IPT68_31560.
- alpha-D-Glucose <=> alpha-D-Glucose 6-phosphate. Polyphosphate + alpha-D-Glucose <=> Polyphosphate + alpha-D-Glucose 6-phosphate (R02189, EC 2.7.1.63). Catalysed by polyphosphate glucokinase: IPT68_23300.
- N-Acetylornithine <=> N-Acetyl-L-glutamate 5-semialdehyde. N-Acetylornithine + 2-Oxoglutarate <=> N-Acetyl-L-glutamate 5-semialdehyde + L-Glutamate (R02283, EC 2.6.1.11). Catalysed by acetylornithine/N-succinyldiaminopimelate aminotransferase: IPT68_06965.
- Prunasin <=> Mandelonitrile. Prunasin + H2O <=> Mandelonitrile + D-Glucose (R02558, EC 3.2.1.21). Catalysed by beta-glucosidase: IPT68_11470; beta-glucosidase: IPT68_00985, IPT68_12145, IPT68_13700, IPT68_31035.
- Long-chain alcohol <=> Wax ester. Long-chain acyl-CoA + Long-chain alcohol <=> CoA + Wax ester (R13459, EC 2.3.1.75). Catalysed by wax synthase / diacylglycerol O-acyltransferase: IPT68_32445.
- (R,R)-Butane-2,3-diol <=> (R)-Acetoin. (R,R)-Butane-2,3-diol + NAD+ <=> (R)-Acetoin + NADH + H+ (R02946, EC 1.1.1.4). Catalysed by (R,R)-butanediol dehydrogenase / meso-butanediol dehydrogenase / diacetyl reductase: IPT68_07555.
- Prunasin <=> Amygdalin. Prunasin + D-Glucose <=> Amygdalin + H2O (R02985, EC 3.2.1.21). Catalysed by beta-glucosidase: IPT68_11470; beta-glucosidase: IPT68_00985, IPT68_12145, IPT68_13700, IPT68_31035.
- (S)-3-Hydroxybutanoyl-CoA <=> Crotonoyl-CoA. (S)-3-Hydroxybutanoyl-CoA <=> Crotonoyl-CoA + H2O (R03026, EC 4.2.1.17). Catalysed by enoyl-CoA hydratase: IPT68_25860; 3-hydroxyacyl-CoA dehydrogenase / enoyl-CoA hydratase / 3-hydroxybutyryl-CoA epimerase: IPT68_31560.
- (S)-2-Methylbutanoyl-CoA <=> 2-Methylbut-2-enoyl-CoA. (S)-2-Methylbutanoyl-CoA + Acceptor <=> 2-Methylbut-2-enoyl-CoA + Reduced acceptor (R03172, EC 1.3.8.5, 1.3.8.7). Catalysed by acyl-CoA dehydrogenase: IPT68_07610, IPT68_28100; short-chain 2-methylacyl-CoA dehydrogenase: IPT68_13570.
- Links (S)-2-Methylbutanoyl-CoA and CoA. (S)-2-Methylbutanoyl-CoA + Enzyme N6-(dihydrolipoyl)lysine <=> CoA + [Dihydrolipoyllysine-residue (2-methylpropanoyl)transferase] S-(2-methylbutanoyl)dihydrolipoyllysine (R03174, EC 2.3.1.168). Catalysed by 2-oxoisovalerate dehydrogenase E2 component (dihydrolipoyl transacylase): IPT68_18720, IPT68_18800.
- 5-Phosphoribosylamine <=> 5'-Phosphoribosylglycinamide. ATP + 5-Phosphoribosylamine + Glycine <=> ADP + Orthophosphate + 5'-Phosphoribosylglycinamide (R04144, EC 6.3.4.13). Catalysed by phosphoribosylamine---glycine ligase: purD (IPT68_17610).
- 5'-Phosphoribosylglycinamide <=> 5'-Phosphoribosyl-N-formylglycinamide. 10-Formyltetrahydrofolate + 5'-Phosphoribosylglycinamide <=> Tetrahydrofolate + 5'-Phosphoribosyl-N-formylglycinamide (R04325, EC 2.1.2.2). Catalysed by phosphoribosylglycinamide formyltransferase 1: IPT68_22055.
- 5'-Phosphoribosyl-N-formylglycinamide <=> 2-(Formamido)-N1-(5'-phosphoribosyl)acetamidine. ATP + 5'-Phosphoribosyl-N-formylglycinamide + L-Glutamine + H2O <=> ADP + Orthophosphate + 2-(Formamido)-N1-(5'-phosphoribosyl)acetamidine + L-Glutamate (R04463, EC 6.3.5.3). Catalysed by phosphoribosylformylglycinamidine synthase subunit PurS: purS (IPT68_17550); phosphoribosylformylglycinamidine synthase subunit PurQ / glutaminase: purQ; phosphoribosylformylglycinamidine synthase subunit PurL: purL (IPT68_17540).
- 2-(Formamido)-N1-(5'-phosphoribosyl)acetamidine <=> Aminoimidazole ribotide. ATP + 2-(Formamido)-N1-(5'-phosphoribosyl)acetamidine <=> ADP + Orthophosphate + Aminoimidazole ribotide (R04208, EC 6.3.3.1). Catalysed by phosphoribosylformylglycinamidine cyclo-ligase: IPT68_17520.
- Aminoimidazole ribotide <=> 5-Carboxyamino-1-(5-phospho-D-ribosyl)imidazole. ATP + Aminoimidazole ribotide + HCO3- <=> ADP + Orthophosphate + 5-Carboxyamino-1-(5-phospho-D-ribosyl)imidazole (R07404, EC 6.3.4.18). Catalysed by 5-(carboxyamino)imidazole ribonucleotide synthase: IPT68_14800.
- 5-Carboxyamino-1-(5-phospho-D-ribosyl)imidazole <=> 1-(5-Phospho-D-ribosyl)-5-amino-4-imidazolecarboxylate (R07405, EC 5.4.99.18). Catalysed by 5-(carboxyamino)imidazole ribonucleotide mutase: purE (IPT68_14795).
- 1-(5-Phospho-D-ribosyl)-5-amino-4-imidazolecarboxylate <=> 1-(5'-Phosphoribosyl)-5-amino-4-(N-succinocarboxamide)-imidazole. ATP + 1-(5-Phospho-D-ribosyl)-5-amino-4-imidazolecarboxylate + L-Aspartate <=> ADP + Orthophosphate + 1-(5'-Phosphoribosyl)-5-amino-4-(N-succinocarboxamide)-imidazole (R04591, EC 6.3.2.6). Catalysed by phosphoribosylaminoimidazole-succinocarboxamide synthase: IPT68_17595.
- 1-(5'-Phosphoribosyl)-5-amino-4-(N-succinocarboxamide)-imidazole <=> 1-(5'-Phosphoribosyl)-5-amino-4-imidazolecarboxamide. 1-(5'-Phosphoribosyl)-5-amino-4-(N-succinocarboxamide)-imidazole <=> Fumarate + 1-(5'-Phosphoribosyl)-5-amino-4-imidazolecarboxamide (R04559, EC 4.3.2.2). Catalysed by adenylosuccinate lyase: IPT68_05445.
- 1-(5'-Phosphoribosyl)-5-amino-4-imidazolecarboxamide <=> 1-(5'-Phosphoribosyl)-5-formamido-4-imidazolecarboxamide. 10-Formyltetrahydrofolate + 1-(5'-Phosphoribosyl)-5-amino-4-imidazolecarboxamide <=> Tetrahydrofolate + 1-(5'-Phosphoribosyl)-5-formamido-4-imidazolecarboxamide (R04560, EC 2.1.2.3). Catalysed by phosphoribosylaminoimidazolecarboxamide formyltransferase / IMP cyclohydrolase: purH.
- (2S,3S)-3-Hydroxy-2-methylbutanoyl-CoA <=> 2-Methylacetoacetyl-CoA. (2S,3S)-3-Hydroxy-2-methylbutanoyl-CoA + NAD+ <=> 2-Methylacetoacetyl-CoA + NADH + H+ (R04203, EC 1.1.1.35). Catalysed by 3-hydroxyacyl-CoA dehydrogenase / enoyl-CoA hydratase / 3-hydroxybutyryl-CoA epimerase: IPT68_31560.
- (2S,3S)-3-Hydroxy-2-methylbutanoyl-CoA <=> 2-Methylbut-2-enoyl-CoA. (2S,3S)-3-Hydroxy-2-methylbutanoyl-CoA <=> 2-Methylbut-2-enoyl-CoA + H2O (R04204, EC 4.2.1.17). Catalysed by enoyl-CoA hydratase: IPT68_25860; 3-hydroxyacyl-CoA dehydrogenase / enoyl-CoA hydratase / 3-hydroxybutyryl-CoA epimerase: IPT68_31560.
- 2-Octaprenyl-6-methoxy-1,4-benzoquinone <=> 2-Octaprenyl-3-methyl-6-methoxy-1,4-benzoquinone. 2-Octaprenyl-6-methoxy-1,4-benzoquinone + S-Adenosyl-L-methionine <=> 2-Octaprenyl-3-methyl-6-methoxy-1,4-benzoquinone + S-Adenosyl-L-homocysteine (R04990). Catalysed by demethylmenaquinone methyltransferase / 2-methoxy-6-polyprenyl-1,4-benzoquinol methylase: IPT68_20970.
- Diplopterol <=> Squalene. Squalene + H2O <=> Diplopterol (R07323, EC 4.2.1.129). Catalysed by squalene-hopene/tetraprenyl-beta-curcumene cyclase: shc (IPT68_31720).
- Butanoyl-CoA <=> Crotonoyl-CoA. Butanoyl-CoA + NADP+ <=> Crotonoyl-CoA + NADPH + H+ (R09738, EC 1.3.1.86). Catalysed by crotonyl-CoA reductase: ccrA (IPT68_30325).
- dTDP-6-deoxy-beta-L-talose <=> dTDP-L-rhamnose (R10279, EC 5.1.3.25). Catalysed by dTDP-L-rhamnose 4-epimerase: IPT68_33585.
- meso-2,3-Butanediol <=> (S)-Acetoin. meso-2,3-Butanediol + NAD+ <=> (S)-Acetoin + NADH + H+ (R10504, EC 1.1.1.-). Catalysed by (R,R)-butanediol dehydrogenase / meso-butanediol dehydrogenase / diacetyl reductase: IPT68_07555.
- Very-long-chain acyl-CoA <=> Very-long-chain alpha-carboxyacyl-CoA. ATP + Very-long-chain acyl-CoA + HCO3- <=> ADP + Orthophosphate + Very-long-chain alpha-carboxyacyl-CoA (R13256, EC 6.4.1.-). Catalysed by acetyl-CoA/propionyl-CoA/long-chain acyl-CoA carboxylase, biotin carboxylase, biotin carboxyl carrier protein: IPT68_15450, IPT68_22710; propionyl-CoA/long-chain acyl-CoA carboxylase carboxyl transferase subunit: IPT68_22740; acyl-CoA carboxylase epsilon subunit: IPT68_22735.
- Links Very-long-chain acyl-[acyl-carrier protein] and Very-long-chain trans-2-enoyl-[acyl-carrier protein]. Very-long-chain acyl-[acyl-carrier protein] + NAD+ <=> Very-long-chain trans-2-enoyl-[acyl-carrier protein] + NADH + H+ (R13265, EC 1.3.1.118). Catalysed by meromycolic acid enoyl-[acyl-carrier protein] reductase: fabI.
- Trehalose monomycolate <=> Trehalose dimycolate + alpha,alpha-Trehalose. 2 Trehalose monomycolate <=> alpha,alpha-Trehalose + Trehalose dimycolate (R13277, EC 2.3.1.122). Catalysed by diacylglycerol O-acyltransferase / trehalose O-mycolyltransferase / mycolyltransferase Ag85: IPT68_31040.
- UDP-glucose <=> D-Glucose 1-phosphate. UTP + D-Glucose 1-phosphate <=> Diphosphate + UDP-glucose (R00289, EC 2.7.7.9). Catalysed by UTP--glucose-1-phosphate uridylyltransferase: IPT68_11975, galU (IPT68_15665).
- D-Fructose <=> D-Fructose 6-phosphate. ATP + D-Fructose <=> ADP + D-Fructose 6-phosphate (R00760, EC 2.7.1.4). Catalysed by fructokinase: IPT68_09045.
- Sucrose <=> D-Fructose. Sucrose + H2O <=> D-Fructose + D-Glucose (R00801, EC 3.2.1.20). Catalysed by alpha-glucosidase: IPT68_06040, IPT68_08950, IPT68_10530, IPT68_19155.
- UDP-glucose <=> alpha,alpha'-Trehalose 6-phosphate. UDP-glucose + alpha-D-Glucose 6-phosphate <=> UDP + alpha,alpha'-Trehalose 6-phosphate (R02737, EC 2.4.1.15). Catalysed by trehalose 6-phosphate synthase: IPT68_16535.
- alpha,alpha'-Trehalose 6-phosphate <=> alpha,alpha-Trehalose. alpha,alpha'-Trehalose 6-phosphate + H2O <=> alpha,alpha-Trehalose + Orthophosphate (R02778, EC 3.1.3.12). Catalysed by trehalose 6-phosphate phosphatase: otsB (IPT68_16540).
- (S)-3-Methyl-2-oxopentanoic acid + Enzyme N6-(lipoyl)lysine <=> [Dihydrolipoyllysine-residue (2-methylpropanoyl)transferase] S-(2-methylbutanoyl)dihydrolipoyllysine + CO2 (R04225, EC 1.2.4.4). Catalysed by 2-oxoisovalerate dehydrogenase E1 component subunit alpha: pdhA (IPT68_18710), pdhA (IPT68_18790); 2-oxoisovalerate dehydrogenase E1 component subunit beta: IPT68_18715, IPT68_18795; 2-oxoisovalerate dehydrogenase E1 component: IPT68_01725.
- Prephytoene diphosphate <=> all-trans-Phytoene + Diphosphate (R07270, EC 2.5.1.32). Catalysed by 15-cis-phytoene synthase: IPT68_11660, hpnD.
- Enzyme N6-(dihydrolipoyl)lysine + NAD+ <=> Enzyme N6-(lipoyl)lysine + NADH + H+ (R07618, EC 1.8.1.4). Catalysed by dihydrolipoyl dehydrogenase: lpdA.
- Long-chain acyl-[acyl-carrier protein] + NAD+ <=> Long-chain trans-2-enoyl-[acyl-carrier protein] + NADH + H+ (R13261, EC 1.3.1.118). Catalysed by meromycolic acid enoyl-[acyl-carrier protein] reductase: fabI.

[Other genes on the map]
- IPT68_03825: pyruvate, phosphate dikinase [K01006; EC 2.7.9.1]
- IPT68_11980: pyruvate, phosphate dikinase [K01006; EC 2.7.9.1]
- vioC (IPT68_29035): arginine beta-hydroxylase, Fe(II)/alpha-ketoglutarate-dependent [K20157; EC 1.14.11.40]

The pathway described above: Biosynthesis of secondary metabolites - Streptomyces chromofuscus
KEGG pathway schf01110

[Modules complete in this genome]
- Valine/isoleucine biosynthesis, pyruvate => valine / 2-oxobutanoate => isoleucine (M00019)
- C10-C20 isoprenoid biosynthesis, bacteria (M00364)
- C10-C20 isoprenoid biosynthesis, archaea (M00365)
- Histidine biosynthesis, PRPP => histidine (M00026)
- Pantothenate biosynthesis, valine/L-aspartate => pantothenate (M00119)
- Threonine biosynthesis, aspartate => homoserine => threonine (M00018)
- C5 isoprenoid biosynthesis, non-mevalonate pathway (M00096)
- Lycopene biosynthesis, geranylgeranyl-PP => lycopene (M00097)
- Leucine biosynthesis, 2-oxoisovalerate => 2-oxoisocaproate (M00432)
- Siroheme biosynthesis, glutamyl-tRNA => siroheme (M00846)
- Ornithine-ammonia cycle (M00978)

[Related pathways]
- Glycolysis / Gluconeogenesis; Citrate cycle (TCA cycle); Pentose phosphate pathway; Ascorbate and aldarate metabolism; Mycolic acid biosynthesis; Ubiquinone and other terpenoid-quinone biosynthesis; Arginine biosynthesis; Purine metabolism; Alanine, aspartate and glutamate metabolism; Tetracycline biosynthesis; Glycine, serine and threonine metabolism; Monobactam biosynthesis; Cysteine and methionine metabolism; Valine, leucine and isoleucine degradation; Valine, leucine and isoleucine biosynthesis; Lysine biosynthesis; Penicillin and cephalosporin biosynthesis; Carbapenem biosynthesis; Histidine metabolism; Tryptophan metabolism; Phenylalanine, tyrosine and tryptophan biosynthesis; Novobiocin biosynthesis; Phenazine biosynthesis; Phosphonate and phosphinate metabolism; Cyanoamino acid metabolism; Starch and sucrose metabolism; Streptomycin biosynthesis; Polyketide sugar unit biosynthesis; Acarbose and validamycin biosynthesis; Glycerophospholipid metabolism; alpha-Linolenic acid metabolism; Glyoxylate and dicarboxylate metabolism; Butanoate metabolism; Riboflavin metabolism; Pantothenate and CoA biosynthesis; Porphyrin metabolism; Terpenoid backbone biosynthesis; Carotenoid biosynthesis; Sesquiterpenoid and triterpenoid biosynthesis; Biosynthesis of various antibiotics; Biosynthesis of various plant secondary metabolites; Biosynthesis of vancomycin group antibiotics; Biosynthesis of type II polyketide backbone; Biosynthesis of type II polyketide products; Biosynthesis of enediyne antibiotics
